One subsystem of AGORA2 Helicobacter pylori 908, a genome-scale metabolic model of Helicobacter pylori 908, version 2.01: 10 reactions and 12 genes.
Reactions are grouped by the subsystem they have in other AGORA2 strains.

1. acyl-carrier protein synthase, EC 2.7.8.7
   apoprotein + CoA → acyl carrier protein + H+ + adenosine 3,5-bismonophosphate(4-)  (cytoplasm)
   Genes: HP908_RS03840

2. 3-methyl-2-oxobutanoate hydroxymethyltransferase, EC 2.1.2.11
   3-methyl-2-oxobutanoate + H2O + 5,10-Methylenetetrahydrofolate → 2-Dehydropantoate + 5,6,7,8-Tetrahydrofolate  (cytoplasm)
   Genes: HP908_RS01935 or WP_000062739.1

3. 2 dehydropantoate 2 reductase, EC 1.1.1.169
   2-Dehydropantoate + H+ + NADPH ⇌ NADP+ + (R)-Pantoate  (cytoplasm)
   Genes: HP908_RS01665 or WP_001207762.1

4. pantothenate synthase, EC 6.3.2.1
   beta-alanine + ATP + (R)-Pantoate → AMP + H+ + (R)-Pantothenate + Diphosphate  (cytoplasm)
   Genes: HP908_RS00030 or WP_001264320.1

5. Pantothenate Kinase, EC 2.7.1.33
   ATP + (R)-Pantothenate → D-4-Phosphopantothenate + ADP + H+  (cytoplasm)
   Genes: HP908_RS04095

6. Phosphopantothenate-Cysteine Ligase, EC 6.3.2.-, 6.3.2.5
   D-4-Phosphopantothenate + ATP + L-cysteine → N-((R)-4-Phosphopantothenoyl)-L-cysteine + AMP + H+ + Diphosphate  (cytoplasm)
   Genes: HP908_RS04010

7. Phosphopantothenoylcysteine Decarboxylase, EC 4.1.1.36
   N-((R)-4-Phosphopantothenoyl)-L-cysteine + H+ → CO2 + Pantetheine 4-phosphate  (cytoplasm)
   Genes: HP908_RS04010 and HP908_RS04010

8. Phosphopantetheine Adenylyltransferase (Ec 2.7.7.3)
   ATP + H+ + Pantetheine 4-phosphate → Dephospho-CoA + Diphosphate  (cytoplasm)
   Genes: HP908_RS06865

9. Dephospho Coenzyme A Kinase, EC 2.7.1.24
   ATP + Dephospho-CoA → ADP + CoA + H+  (cytoplasm)
   Genes: WP_000601297.1 or HP908_RS03960

10. (R)-4-Phosphopantothenate:L-Cysteine Ligase Ec:6.3.2.5
   D-4-Phosphopantothenate + CTP + L-cysteine → N-((R)-4-Phosphopantothenoyl)-L-cysteine + CMP + H+ + Diphosphate  (cytoplasm)
   Genes: HP908_RS04010

Genes: HP908_RS03840, WP_000601297.1, HP908_RS03960, HP908_RS01665, WP_001207762.1, HP908_RS01935, WP_000062739.1, HP908_RS00030, WP_001264320.1, HP908_RS04095, HP908_RS04010, HP908_RS06865

Subsystem: CoA synthesis